One subsystem of Path2Models BMID000000141106, a genome-scale metabolic model of Shewanella woodyi (strain ATCC 51908 / MS32): 32 reactions and 47 genes.
The model assigns no subsystems; reactions are grouped by the KEGG pathway of their KEGG reaction, so a group may be only a fragment of its pathway. Arrows are two-way because the pipeline did not curate directions.

1. L-serine hydro-lyase [adding 1-C-(indol-3-yl)glycerol 3-phosphate; L-tryptophan and glyceraldehyde-3-phosphate-forming], EC 4.2.1.20
   H2O + D-glyceraldehyde 3-phosphate + L-tryptophan zwitterion <-> L-serine + (1S,2R)-1-C-(indol-3-yl)glycerol 3-phosphate(2-)  (intracellular)
   Genes: Swoo_2012 or Swoo_2916 or Swoo_2917 or MetaCyc_GI2C_2058_MONOMER or MetaCyc_GI2C_3014_MONOMER or MetaCyc_GI2C_3015_MONOMER

2. (1S,2R)-1-C-(indol-3-yl)glycerol 3-phosphate D-glyceraldehyde-3-phosphate-lyase, EC 4.1.2.8, 4.2.1.20
   indole + D-glyceraldehyde 3-phosphate <-> (1S,2R)-1-C-(indol-3-yl)glycerol 3-phosphate(2-)  (intracellular)
   Genes: Swoo_2917 or MetaCyc_GI2C_2058_MONOMER or MetaCyc_GI2C_3014_MONOMER or MetaCyc_GI2C_3015_MONOMER

3. 1-(2-Carboxyphenylamino)-1-deoxy-D-ribulose-5-phosphate carboxy-lyase(cyclizing), EC 4.1.1.48
   H(+) + 1-(2-carboxylatophenylamino)-1-deoxy-D-ribulose 5-phosphate(3-) <-> CO(2) + H2O + (1S,2R)-1-C-(indol-3-yl)glycerol 3-phosphate(2-)  (intracellular)
   Genes: Swoo_2915 or MetaCyc_GI2C_3013_MONOMER

4. prephenate hydro-lyase (decarboxylating; phenylpyruvate-forming), EC 1.3.1.12, 4.2.1.51, 4.2.1.91
   H(+) + prephenate <-> CO(2) + H2O + keto-phenylpyruvate  (intracellular)
   Genes: Swoo_1263

5. L-arogenate hydro-lyase (decarboxylating; L-phenylalanine-forming), EC 4.2.1.51, 4.2.1.91
   H(+) + L-arogenate(1-) <-> CO(2) + H2O + L-phenylalanine  (intracellular)
   Genes: Swoo_1263

6. Prephenate:NAD+ oxidoreductase(decarboxylating), EC 1.3.1.12, 1.3.1.43, 1.3.1.52
   prephenate + NAD(+) <-> NADH(2-) + CO(2) + 3-(4-hydroxyphenyl)pyruvate  (intracellular)
   Genes: Swoo_1259 or MetaCyc_GI2C_1277_MONOMER

7. L-tyrosine:2-oxoglutarate aminotransferase, EC 2.6.1.1, 2.6.1.5, 2.6.1.57, 2.6.1.9
   2-oxoglutarate + L-tyrosine zwitterion <-> 3-(4-hydroxyphenyl)pyruvate + L-glutamate  (intracellular)
   Genes: Swoo_2308 or Swoo_2090 or Swoo_4751 or Swoo_2411 or MetaCyc_GI2C_2468_MONOMER

8. Prephenate:NADP+ oxidoreductase(decarboxylating), EC 1.3.1.13, 1.3.1.43
   CO(2) + 3-(4-hydroxyphenyl)pyruvate + NADPH <-> NADP(+) + prephenate  (intracellular)
   Genes: Swoo_1259 or MetaCyc_GI2C_1277_MONOMER

9. Shikimate:NADP+ 3-oxidoreductase, EC 1.1.1.25, 1.1.1.282
   H(+) + NADPH + 3-Dehydroshikimate <-> NADP(+) + shikimate  (intracellular)
   Genes: Swoo_0047 or MetaCyc_GI2C_47_MONOMER

10. ATP:shikimate 3-phosphotransferase, EC 2.7.1.71
   H(+) + 3-phosphoshikimate + ADP <-> ATP + shikimate  (intracellular)
   Genes: Swoo_0340 or MetaCyc_GI2C_352_MONOMER

11. Shikimate:pyrroloquinoline-quinone 3-oxidoreductase, EC 1.1.5.8, 1.1.99.25
   3-Dehydroshikimate + pyrroloquinoline quinol(3-) <-> pyrroloquinoline quinone + shikimate  (intracellular)
   Genes: Swoo_0047

12. shikimate:NAD+ 3-oxidoreductase, EC 1.1.1.-, 1.1.1.25, 1.1.1.282
   H(+) + NADH(2-) + 3-Dehydroshikimate <-> shikimate + NAD(+)  (intracellular)
   Genes: Swoo_0047

13. L-phenylalanine:NAD+ oxidoreductase (deaminating), EC 1.4.1.20, 1.4.1.9
   H2O + NAD(+) + L-phenylalanine <-> H(+) + NADH(2-) + NH4(+) + keto-phenylpyruvate  (intracellular)
   Genes: Swoo_2090 or Swoo_2308 or Swoo_2411 or Swoo_4751

14. chorismate pyruvate-lyase (amino-accepting; anthranilate-forming), EC 4.1.3.27
   H(+) + anthranilate + H2O + pyruvate <-> NH4(+) + chorismate(2-)  (intracellular)
   Genes: Swoo_2912 or Swoo_2913

15. 5-O-(1-Carboxyvinyl)-3-phosphoshikimate phosphate-lyase (chorismate-forming), EC 4.2.3.5
   chorismate(2-) + phosphate <-> 5-O-(1-carboxylatovinyl)-3-phosphonatoshikimate  (intracellular)
   Genes: Swoo_3017 or MetaCyc_GI2C_3115_MONOMER

16. Phosphoenolpyruvate:3-phosphoshikimate 5-O-(1-carboxyvinyl)-transferase, EC 2.5.1.19
   3-phosphoshikimate + phosphoenolpyruvate <-> 5-O-(1-carboxylatovinyl)-3-phosphonatoshikimate + phosphate  (intracellular)
   Genes: Swoo_2309 or MetaCyc_GI2C_2363_MONOMER

17. Chorismate pyruvate-lyase (amino-accepting), EC 4.1.3.27
   H(+) + anthranilate + pyruvate + L-glutamate <-> chorismate(2-) + L-glutamine zwitterion  (intracellular)
   Genes: Swoo_2912 or Swoo_2913 or MetaCyc_GI2C_3010_MONOMER or MetaCyc_GI2C_4295_MONOMER or MetaCyc_GI2C_4987_MONOMER

18. Chorismate pyruvatemutase, EC 5.4.99.5
   chorismate(2-) <-> prephenate  (intracellular)
   Genes: Swoo_1259 or Swoo_1263 or Swoo_3147 or MetaCyc_GI2C_1277_MONOMER or MetaCyc_GI2C_1281_MONOMER or MetaCyc_GI2C_3249_MONOMER

19. L-arogenate:2-oxoglutarate aminotransferase, EC 2.6.1.57, 2.6.1.78
   oxaloacetate + L-arogenate(1-) <-> L-aspartate(1-) + prephenate  (intracellular)
   Genes: Swoo_2411

20. L-arogenate:2-oxoglutarate aminotransferase, EC 2.6.1.79
   2-oxoglutarate + L-arogenate(1-) <-> prephenate + L-glutamate  (intracellular)
   Genes: Swoo_2411

21. L-Phenylalanine:2-oxoglutarate aminotransferase, EC 2.6.1.1, 2.6.1.24, 2.6.1.42, 2.6.1.5, 2.6.1.57, 2.6.1.58, 2.6.1.60, 2.6.1.7, 2.6.1.9
   2-oxoglutarate + L-phenylalanine <-> keto-phenylpyruvate + L-glutamate  (intracellular)
   Genes: Swoo_2411 or Swoo_2090 or Swoo_4751 or Swoo_2308 or MetaCyc_GI2C_2362_MONOMER or MetaCyc_GI2C_2468_MONOMER

22. L-Phenylalanine:oxygen oxidoreductase (deaminating), EC 1.4.3.2
   H2O + dioxygen + L-phenylalanine <-> NH4(+) + keto-phenylpyruvate + hydrogen peroxide  (intracellular)
   Genes: Swoo_2090 or Swoo_2308 or Swoo_2411 or Swoo_4751

23. L-Tyrosine:oxygen oxidoreductase (deaminating), EC 1.4.3.2
   H(+) + H2O + dioxygen + L-tyrosine zwitterion <-> H(+) + NH4(+) + 3-(4-hydroxyphenyl)pyruvate + hydrogen peroxide  (intracellular)
   Genes: Swoo_2090 or Swoo_2308 or Swoo_2411 or Swoo_4751

24. L-tyrosine:pyruvate aminotransferase, EC 2.6.1.58
   pyruvate + L-tyrosine zwitterion <-> 3-(4-hydroxyphenyl)pyruvate + L-alanine zwitterion  (intracellular)
   Genes: Swoo_2090 or Swoo_2308 or Swoo_2411 or Swoo_4751

25. L-phenylalanine:pyruvate aminotransferase, EC 2.6.1.58
   pyruvate + L-phenylalanine <-> keto-phenylpyruvate + L-alanine zwitterion  (intracellular)
   Genes: Swoo_2090 or Swoo_2308 or Swoo_2411 or Swoo_4751

26. L-Phenylalanine,tetrahydrobiopterin:oxygen oxidoreductase (4-hydroxylating), EC 1.14.16.1
   5,6,7,8-tetrahydrobiopterin + dioxygen + L-phenylalanine <-> H2O + D-erythro-7,8-dihydrobiopterin + L-tyrosine zwitterion  (intracellular)
   Genes: Swoo_1715

27. L-serine hydro-lyase (adding indole; L-tryptophan-forming), EC 4.2.1.122, 4.2.1.20
   H2O + L-tryptophan zwitterion <-> indole + L-serine  (intracellular)
   Genes: Swoo_2012 or Swoo_2916 or Swoo_2917 or MetaCyc_GI2C_2058_MONOMER or MetaCyc_GI2C_3014_MONOMER or MetaCyc_GI2C_3015_MONOMER

28. Phosphoenolpyruvate:D-erythrose-4-phosphate C-(1-carboxyvinyl)transferase (phosphate hydrolysing, 2-carboxy-2-oxoethyl-forming), EC 2.5.1.54, 4.1.2.15
   H2O + D-erythrose 4-phosphate(2-) + phosphoenolpyruvate <-> 7-phospho-2-dehydro-3-deoxy-D-arabino-heptonate + phosphate  (intracellular)
   Genes: Swoo_0986 or Swoo_1258 or Swoo_2717 or MetaCyc_GI2C_1003_MONOMER or MetaCyc_GI2C_1276_MONOMER or MetaCyc_GI2C_2799_MONOMER

29. 2-Dehydro-3-deoxy-D-arabino-heptonate 7-phosphate phosphate-lyase (cyclyzing), EC 4.2.3.4, 4.6.1.3
   (-)-3-dehydroquinate + phosphate <-> 7-phospho-2-dehydro-3-deoxy-D-arabino-heptonate  (intracellular)
   Genes: Swoo_0341 or MetaCyc_GI2C_353_MONOMER

30. N-(5-Phospho-D-ribosyl)anthranilate:pyrophosphate phosphoribosyl-transferase, EC 2.4.2.18
   anthranilate + 5-phosphoribosyl diphosphate <-> diphosphate(3-) + N-(5-phosphonato-beta-D-ribosyl)anthranilate  (intracellular)
   Genes: Swoo_2914 or MetaCyc_GI2C_3011_MONOMER or MetaCyc_GI2C_3012_MONOMER

31. N-(5-Phospho-beta-D-ribosyl)anthranilate ketol-isomerase, EC 5.3.1.24
   N-(5-phosphonato-beta-D-ribosyl)anthranilate <-> 1-(2-carboxylatophenylamino)-1-deoxy-D-ribulose 5-phosphate(3-)  (intracellular)
   Genes: Swoo_2915 or MetaCyc_GI2C_3013_MONOMER

32. 3-Dehydroquinate hydro-lyase, EC 4.2.1.10
   H2O + 3-Dehydroshikimate <-> (-)-3-dehydroquinate  (intracellular)
   Genes: Swoo_0546 or MetaCyc_GI2C_563_MONOMER

Genes: Swoo_2012, Swoo_2916, Swoo_2917, MetaCyc_GI2C_2058_MONOMER, MetaCyc_GI2C_3014_MONOMER, MetaCyc_GI2C_3015_MONOMER, Swoo_2308, Swoo_2090, Swoo_4751, Swoo_2411, MetaCyc_GI2C_2468_MONOMER, MetaCyc_GI2C_2362_MONOMER, Swoo_1715, Swoo_0986, Swoo_1258, Swoo_2717, MetaCyc_GI2C_1003_MONOMER, MetaCyc_GI2C_1276_MONOMER, MetaCyc_GI2C_2799_MONOMER, Swoo_3017, MetaCyc_GI2C_3115_MONOMER, Swoo_2915, MetaCyc_GI2C_3013_MONOMER, Swoo_2914, MetaCyc_GI2C_3011_MONOMER, MetaCyc_GI2C_3012_MONOMER, Swoo_2912, Swoo_2913, MetaCyc_GI2C_3010_MONOMER, MetaCyc_GI2C_4295_MONOMER, MetaCyc_GI2C_4987_MONOMER, Swoo_1259, Swoo_1263, Swoo_3147, MetaCyc_GI2C_1277_MONOMER, MetaCyc_GI2C_1281_MONOMER, MetaCyc_GI2C_3249_MONOMER, Swoo_2309, MetaCyc_GI2C_2363_MONOMER, Swoo_0340, MetaCyc_GI2C_352_MONOMER, Swoo_0047, MetaCyc_GI2C_47_MONOMER, Swoo_0546, MetaCyc_GI2C_563_MONOMER, Swoo_0341, MetaCyc_GI2C_353_MONOMER

Subsystem: Phenylalanine, tyrosine and tryptophan biosynthesis